AGORA2 Salmonella enterica subsp enterica serovar Agona str 41 E 09, a genome-scale metabolic model of Salmonella enterica subsp enterica serovar Agona str 41 E 09: subsystems with one or two reactions

Toluene degradation
- (Hydroxymethylphenyl)succinyl-CoA + NAD+ <=> Benzoylsuccinyl-CoA + H+ + NADH in the cytosol. (3S)-3-Hydroxyacyl-CoA:NAD+ oxidoreductase, encoded by SA41_RS25835 or SA41_RS19760.
- 4-Methylmuconolactone <=> 3-Methylmuconolactone in the cytosol. 4-Carboxymethyl-4-methylbut-2-en-1,4-olide methylmutase, encoded by WP_000098736.1.

Carbon fixation pathways in prokaryotes
- 3-hydroxypropanoyl-CoA(4-) <=> H2O + acryloyl-CoA(4-) in the cytosol. 3-Hydroxypropionyl-CoA hydro-lyase, encoded by (SA41_RS19760 or SA41_RS25835) or (WP_001069128.1 or SA41_RS11205).

alpha-Linolenic acid metabolism
- 8-[(1R,2R)-3-Oxo-2-{(Z)-pent-2-enyl}cyclopentyl]octanoate + NADP+ <=> 9(S),13(S)-12-Oxo-PDA + H+ + NADPH in the cytosol. 8-[(1R,2R)-3-oxo-2-{(Z)-pent-2-enyl}cyclopentyl]octanoate:NADP+ 4-oxidoreductase, encoded by WP_000814346.1.

Glycine, serine and threonine metabolism
- 2-Aminobut-2-enoate + H2O <=> 2-Oxobutanoate + Ammonium in the cytosol. 2-Aminobut-2-enoate aminohydrolase (spontaneous), encoded by SA41_RS10890.

Phosphonate and phosphinate metabolism
- (2-Aminoethyl)phosphonate + Pyruvate => L-alanine + Phosphonoacetaldehyde in the cytosol. 2 aminoethylphosphonate pyruvate transaminase (EC 2.6.1.37), encoded by SA41_RS19095.

Atrazine degradation
- Biuret + H2O <=> Allophanate + Ammonium in the cytosol. biuret amidohydrolase, encoded by WP_000114987.1 or SA41_RS26145.
- Biuret + H2O + H+ <=> CO2 + Ammonium + Urea in the cytosol. Biuret amidohydrolase, encoded by WP_000114987.1 or SA41_RS26145.

Transport, extracellular
- Benzamide [extracellular space] <=> Benzamide [periplasm]. Benzamide diffusion extracellular to periplasm, no gene assigned.

Benzoate degradation
- cis-1,2-dihydroxycyclohexa-3,5-diene-1-carboxylate + NAD+ => Catechol + CO2 + H+ + NADH in the cytosol. 1,2-dihydrodihydroxybenzoate dehydrogenase (EC 1.3.1.25), encoded by WP_001112174.1.
- 4-Carboxy-2-hydroxymuconate semialdehyde + H2O <=> 4-Carboxy-2-oxo-4-pentenoate + Formate + H+ in the cytosol. 4-Carboxy-2-hydroxymuconate semialdehyde Hydrolase, encoded by WP_001098923.1 or SA41_RS13550.

C5-branched dibasic acid metabolism
- (3S)-Citryl-CoA <=> Acetyl-CoA + H+ + Oxaloacetate in the cytosol. (3S)-citryl-CoA oxaloacetate-lyase (acetyl-CoA-forming), encoded by SA41_RS13240 or WP_000478653.1.

Oxidative phosphorylation
- 2 Ferrocytochrome C + Hydrogen peroxide + 2 H+ => 2 Ferricytochrome c + 2 H2O in the cytosol. Cytochrome c peroxidase (EC 1.11.1.5), encoded by WP_000724476.1.
- H2O + Diphosphate => H+ + 2 phosphate in the cytosol. Inorganic Diphosphatase (EC 3.6.1.1), encoded by (WP_000055079.1 or SA41_RS28375) or WP_001231950.1.

Biosynthesis of siderophore group nonribosomal peptides
- H2O + Isochorismate => 2,3-Dihydro-2,3-dihydroxybenzoate + Pyruvate in the cytosol. isochorismatase (EC 3.3.2.1), encoded by SA41_RS27135 or WP_001007164.1.
- 2,3-Dihydro-2,3-dihydroxybenzoate + NAD+ <=> 2,3-Dihydroxybenzoate + H+ + NADH in the cytosol. 2,3-dihydro-2,3-dihydroxybenzoate dehydrogenase (EC 1.3.1.28), encoded by SA41_RS27140.

Nicotine degradation
- 2,6-Dihydroxypseudooxynicotine + H2O <=> 2,6-Dihydroxypyridine + 4-Methylaminobutyrate + H+ in the cytosol. 2,6-dihydroxypseudooxynicotine hydrolase, encoded by WP_001098923.1 or SA41_RS13550.
- 2,3-Dimethylmalate <=> Propionate + Pyruvate in the cytosol. 2,3-Dimethylmalate pyruvate-lyase, encoded by WP_000640013.1.

tRNA Charging
- L-Glutamyl-tRNA(Glu) + H+ + NADPH => L-Glutamate 1-semialdehyde + NADP+ + tRNA (Glu) in the cytosol. glutamyl-tRNA reductase (EC 1.2.1.70), encoded by SA41_RS26720 or WP_000173208.1.
- ATP + L-glutamate + tRNA (Glu) => AMP + L-Glutamyl-tRNA(Glu) + Diphosphate in the cytosol. Glutamyl-tRNA synthetase (EC 6.1.1.17), encoded by SA41_RS22195.

Inorganic ion metabolism
- Mercury + NADP+ <=> H+ + Hg2+ + NADPH in the cytosol. Hg:NADP+ oxidoreductase, encoded by SA41_RS22265.

Xylene degradation
- 2-Hydroxy-6-oxo-7-methylocta-2,4-dienoate + H2O <=> H+ + Isobutyrate, 2-Methylpropanoate + 2-Oxopent-4-enoate in the cytosol. 2-Hydroxy-6-oxo-7-methylocta-2,4-dienoate acylhydrolase, encoded by SA41_RS13550 or WP_001098923.1.
- Acetate + H+ + 2-Oxopent-4-enoate <=> 2-Hydroxy-6-oxo-hept-2,4-dienoate + H2O in the cytosol. 2-hydroxymuconic semi-aldehyde (m-xylene), encoded by SA41_RS13550 or WP_001098923.1.

Arachidonic acid metabolism
- 5(S)-HPETE(1-) + 2 Reduced glutathione => 5(S)-HETE + Oxidized glutathione + H2O in the cytosol. Glutathione Peroxidase (EC 1.11.1.9), encoded by SA41_RS08375 or WP_001181566.1.

Histone phosphorylation
- Protein serine <=> [Protein]-D-serine in the cytosol. [Protein]-L-serine epimerase, encoded by WP_000201803.1 or SA41_RS17590.
- ATP + Protein histidine => ADP + H+ + Protein N-pros-phosphohistidine in the cytosol. ATP:protein-L-histidine N(pi)-phosphotransferase, encoded by SA41_RS14000 or SA41_RS07645 or WP_000095689.1.

Limonene and pinene degradation
- cis-2-Methyl-5-isopropylhexa-2,5-dienal + H2O + NAD+ <=> cis-2-Methyl-5-isopropylhexa-2,5-dienoic acid + 2 H+ + NADH in the cytosol. cis-2-Methyl-5-isopropylhexa-2,5-dienal dehydrogenase, encoded by WP_000799940.1 or WP_001289141.1 or SA41_RS09400.
- H2O + NAD+ + trans-2-Methyl-5-isopropylhexa-2,5-dienal <=> 2 H+ + NADH + trans-2-Methyl-5-isopropylhexa-2,5-dienoic acid in the cytosol. trans-2-Methyl-5-isopropylhexa-2,5-dienal dehydrogenase, encoded by SA41_RS09400 or WP_001289141.1 or WP_000799940.1.

Naphthalene degradation
- 2-Methylnaphthalene + Fumarate => Naphthyl-2-methyl-succinic acid in the cytosol. Spore photoproduct lyase (EC 4.1.99.-), encoded by WP_001076978.1.
- Naphthyl-2-methyl-succinic acid + Succinyl-CoA <=> Naphthyl-2-methyl-succinyl-CoA + Succinate in the cytosol. Acetyl-CoA:acetoacetyl-CoA transferase, alpha subunit (EC 2.8.3.8) (EC 2.8.3.-), encoded by SA41_RS08455 and SA41_RS08455.

D-Arginine and D-ornithine metabolism
- Ornithine <=> D-ornithinium(1+) in the cytosol. Ornithine racemase, encoded by SA41_RS19760 or SA41_RS25835.

Oxalate metabolism
- ATP + CoA + H+ + oxalate(2-) <=> AMP + oxalyl-CoA + Diphosphate in the cytosol. Oxalate:CoA ligase (AMP-forming) (EC 6.2.1.8), encoded by SA41_RS13520 or WP_000153653.1.

Cyanoamino acid metabolism
- (Z)-Phenylacetaldehyde oxime <=> Benzyl cyanide + H2O in the cytosol. (Z)-phenylacetaldehyde-oxime hydro-lyase, encoded by WP_000197892.1 or SA41_RS23665 or SA41_RS14670.

Aminophosphonate metabolism
- H2O + Phosphonoacetaldehyde => Acetaldehyde + phosphate in the cytosol. phosphonoacetaldehyde hydrolase (EC 3.11.1.1), encoded by WP_001079739.1 or SA41_RS19090.

CoA catabolism
- H2O + pantetheine => cysteaminium + (R)-Pantothenate in the cytosol. (R)-Pantetheine Amidohydrolase (EC 3.5.1.92), encoded by WP_000368450.1 or SA41_RS12710.
- N-[(R)-pantothenoyl]-L-cysteinate + ATP <=> N-((R)-4-Phosphopantothenoyl)-L-cysteine + ADP + H+ in the cytosol. ATP:Pantothenate 4-Phosphotransferase (EC 2.7.1.33), encoded by SA41_RS13710.

Lipoate metabolism
- ATP + Lipoate <=> lipoyl-AMP(1-) + Diphosphate in the cytosol. RE1944 (EC 2.3.1.65), encoded by SA41_RS16515 or SA41_RS16510.

Phosphatidylinositol phosphate metabolism
- H2O + 1-phosphatidyl-1D-myo-inositol 3-phosphate(3-) <=> 1-phosphatidyl-1D-myo-inositol(1-) + phosphate in the cytosol. RE3270C, encoded by WP_000106854.1.

Carbon fixation in photosynthetic organisms
- H2O + Sedoheptulose 1,7-bisphosphate => phosphate + Sedoheptulose 7-phosphate in the cytosol. Sedoheptulose 1,7-bisphosphate 1-phosphohydrolase, encoded by SA41_RS22370.

Isoquinoline alkaloid biosynthesis
- 5-Hydroxyxanthotoxin + S-Adenosyl-L-methionine <=> S-Adenosyl-L-homocysteine + 5,8-Dimethoxypsoralen + H+ in the cytosol. S-Adenosyl-L-methionine:5-hydroxyfuranocoumarin O-methyltransferase, encoded by WP_006493488.1.
- S-Adenosyl-L-methionine + Phospholipid olefinic fatty acid <=> S-Adenosyl-L-homocysteine + H+ + Phospholipid methylene fatty acid in the cytosol. S-Adenosyl-L-methionine:unsaturated-phospholipid methyltransferase, encoded by SA41_RS25775.

Bile acid synthesis
- NAD+ + 5beta-cholestane-3alpha,7alpha,26-triol <=> H+ + NADH + 3alpha,7alpha-dihydroxy-5beta-cholestan-26-al in the cytosol. Alcohol Dehydrogenase Bile Acid Biosynthesis, encoded by SA41_RS17320 or SA41_RS12360 or SA41_RS24020 or WP_000152567.1 or WP_000864936.1.